Helicobacter pylori 26695_GCF_000307795.1.seed (wupeng1998/PEAR): Fatty acid biosynthesis
Organism: Helicobacter pylori 26695
31 reactions and 9 genes.
The model file names no subsystems; reactions are grouped by the subsystem or pathway that their identifiers have in BiGG, VMH, KEGG or MetaCyc, so a group may be only a fragment of its pathway.

reaction | equation | compartment | EC | gene rule | PMID
rxn05334_c0: (3R)-3-Hydroxybutanoyl-[acyl-carrier-protein] hydro-lyase | (R)-3-Hydroxyoctanoyl-[acyl-carrier protein] <-> H2O + (2E)-Octenoyl-[acp] | cytosol | 2.3.1.85, 2.3.1.86, 4.2.1.58 | WP_000438056.1 | -
rxn05325_c0: Octanoyl-[acyl-carrier protein]:malonyl-CoA C-acyltransferase(decarboxylating, oxoacyl- and enoyl-reducing) | NADH + H+ + (2E)-Octenoyl-[acp] -> NAD + Octanoyl-ACP | cytosol | 1.3.1.9, 2.3.1.86 | WP_000506216.1 | -
rxn05343_c0: Octanoyl-[acyl-carrier protein]:malonyl-[acyl-carrier-protein] C-acyltransferase (decarboxylating) | Octanoyl-ACP + Malonyl-acyl-carrierprotein- -> CO2 + 3-oxodecanoyl-acp + ACP | cytosol | 2.3.1.179, 2.3.1.180, 2.3.1.41 | WP_001252848.1 | -
rxn05338_c0: (3R)-3-Hydroxydecanoyl-[acyl-carrier-protein]:NADP+ oxidoreductase | NADP + (R)-3-Hydroxydecanoyl-[acyl-carrier protein] <-> NADPH + H+ + 3-oxodecanoyl-acp | cytosol | 1.1.1.100, 2.3.1.85, 2.3.1.86 | WP_001160833.1 | -
rxn05458_c0: [Acyl-carrier-protein] acetyltransferase | CoA + H+ + hexadecanoyl-acp <-> Palmitoyl-CoA + ACP | cytosol | - | WP_001199067.1 | -
rxn05465_c0: Malonyl-CoA:[acyl-carrier-protein] S-malonyltransferase | H+ + Malonyl-CoA + ACP <-> CoA + Malonyl-acyl-carrierprotein- | cytosol | 2.3.1.39, 2.3.1.85, 2.3.1.86 | WP_001199067.1 or WP_001163100.1 | -
rxn05346_c0: butyryl-[acyl-carrier protein]:malonyl-[acyl-carrier-protein] C-acyltransferase (decarboxylating) | Butyryl-ACP + Malonyl-acyl-carrierprotein- -> CO2 + 3-Oxohexanoyl-[acp] + ACP | cytosol | 2.3.1.179, 2.3.1.180, 2.3.1.41 | WP_001252848.1 | -
rxn05337_c0: (3R)-3-Hydroxyhexanoyl-[acyl-carrier-protein]:NADP+ oxidoreductase | NADP + D-3-Hydroxyhexanoyl-[acp] <-> NADPH + 3-Oxohexanoyl-[acp] | cytosol | 1.1.1.100, 2.3.1.85, 2.3.1.86 | WP_001160833.1 | -
rxn05349_c0: acetyl-CoA:[acyl-carrier-protein] S-acetyltransferase | Acetyl-CoA + ACP <-> CoA + Acetyl-ACP | cytosol | 2.3.1.179, 2.3.1.180, 2.3.1.38 | WP_001163100.1 | -
rxn05347_c0: Acyl-[acyl-carrier-protein]:malonyl-[acyl-carrier-protein] C-acyltransferase (decarboxylating) | Malonyl-acyl-carrierprotein- + Acetyl-ACP -> CO2 + Acetoacetyl-ACP + ACP | cytosol | 2.3.1.179, 2.3.1.180, 2.3.1.41 | WP_001252848.1 | -
rxn05339_c0: (3R)-3-Hydroxybutanoyl-[acyl-carrier protein]:NADP+ oxidoreductase | NADP + (R)-3-Hydroxybutanoyl-[acyl-carrier protein] <-> NADPH + Acetoacetyl-ACP | cytosol | 1.1.1.100, 2.3.1.85, 2.3.1.86 | WP_001160833.1 | -
rxn05350_c0: hexanoyl-[acyl-carrier protein]:malonyl-[acyl-carrier-protein] C-acyltransferase (decarboxylating) | H+ + Hexanoyl-ACP + Malonyl-acyl-carrierprotein- -> CO2 + 3-oxooctanoyl-acp + ACP | cytosol | 2.3.1.179, 2.3.1.180, 2.3.1.41 | WP_001252848.1 | -
rxn05341_c0: (3R)-3-Hydroxyoctanoyl-[acyl-carrier-protein]:NADP+ oxidoreductase | NADP + (R)-3-Hydroxyoctanoyl-[acyl-carrier protein] <-> NADPH + H+ + 3-oxooctanoyl-acp | cytosol | 1.1.1.100, 2.3.1.85, 2.3.1.86 | WP_001160833.1 | -
rxn08766_c0: FabH | Acetyl-CoA + Malonyl-acyl-carrierprotein- -> CoA + CO2 + Acetoacetyl-ACP | cytosol | 2.3.1.180 | WP_000397786.1 | -
rxn05348_c0: Decanoyl-[acyl-carrier protein]:malonyl-[acyl-carrier-protein] C-acyltransferase (decarboxylating) | Decanoyl-ACP + Malonyl-acyl-carrierprotein- -> CO2 + 3-oxododecanoyl-acp + ACP | cytosol | 2.3.1.179, 2.3.1.180, 2.3.1.41 | WP_001252848.1 | -
rxn05340_c0: (3R)-3-Hydroxydodecanoyl-[acyl-carrier-protein]:NADP+ oxidoreductase | NADP + D-3-Hydroxydodecanoyl-[acp] <-> NADPH + 3-oxododecanoyl-acp | cytosol | 1.1.1.100, 2.3.1.85, 2.3.1.86 | WP_001160833.1 | -
rxn05345_c0: dodecanoyl-[acyl-carrier-protein]:malonyl-[acyl-carrier-protein] C-acyltransferase (decarboxylating) | Dodecanoyl-ACP + Malonyl-acyl-carrierprotein- -> CO2 + 3-oxotetradecanoyl-acp + ACP | cytosol | 2.3.1.179, 2.3.1.180, 2.3.1.41 | WP_001252848.1 | -
rxn05342_c0: (3R)-3-Hydroxytetradecanoyl-[acyl-carrier-protein]:NADP+ oxidoreductase | NADP + HMA <-> NADPH + 3-oxotetradecanoyl-acp | cytosol | 1.1.1.100, 2.3.1.85, 2.3.1.86 | WP_001160833.1 | -
rxn05344_c0: Tetradecanoyl-[acyl-carrier protein]:malonyl-[acyl-carrier-protein] C-acyltransferase (decarboxylating) | Myristoyl-ACP + Malonyl-acyl-carrierprotein- -> CO2 + 3-oxohexadecanoyl-acp + ACP | cytosol | 2.3.1.179, 2.3.1.180, 2.3.1.41 | WP_001252848.1 | -
rxn05336_c0: (3R)-3-Hydroxypalmitoyl-[acyl-carrier-protein]:NADP+ oxidoreductase | NADP + R-3-hydroxypalmitoyl-acyl-carrierprotein- <-> NADPH + 3-oxohexadecanoyl-acp | cytosol | 1.1.1.100, 2.3.1.85, 2.3.1.86 | WP_001160833.1 | -
rxn05329_c0: (3R)-3-Hydroxybutanoyl-[acyl-carrier-protein] hydro-lyase | (R)-3-Hydroxybutanoyl-[acyl-carrier protein] <-> H2O + But-2-enoyl-[acyl-carrier protein] | cytosol | 4.2.1.58 | WP_000438056.1 | -
rxn05322_c0: Butyryl-[acyl-carrier protein]:malonyl-CoA C-acyltransferase(decarboxylating, oxoacyl- and enoyl-reducing) | NADH + 2 H+ + But-2-enoyl-[acyl-carrier protein] -> NAD + Butyryl-ACP | cytosol | 1.3.1.9, 2.3.1.86 | WP_000506216.1 | -
rxn05327_c0: Decanoyl-[acyl-carrier protein]:malonyl-CoA C-acyltransferase(decarboxylating, oxoacyl- and enoyl-reducing) | NADH + 2 H+ + (2E)-Decenoyl-[acp] -> NAD + Decanoyl-ACP | cytosol | 1.3.1.9, 2.3.1.86 | WP_000506216.1 | -
rxn05330_c0: (3R)-3-Hydroxybutanoyl-[acyl-carrier-protein] hydro-lyase | D-3-Hydroxyhexanoyl-[acp] <-> H2O + (2E)-Hexenoyl-[acp] | cytosol | 2.3.1.85, 2.3.1.86, 4.2.1.58 | WP_000438056.1 | -
rxn05326_c0: Hexanoyl-[acyl-carrier protein]:malonyl-CoA C-acyltransferase(decarboxylating, oxoacyl- and enoyl-reducing) | NADH + H+ + (2E)-Hexenoyl-[acp] -> NAD + Hexanoyl-ACP | cytosol | 1.3.1.9, 2.3.1.86 | WP_000506216.1 | -
rxn05331_c0: (3R)-3-Hydroxybutanoyl-[acyl-carrier-protein] hydro-lyase | D-3-Hydroxydodecanoyl-[acp] <-> H2O + (2E)-Dodecenoyl-[acp] | cytosol | 2.3.1.85, 2.3.1.86, 4.2.1.58 | WP_000438056.1 | -
rxn05324_c0: Dodecanoyl-[acyl-carrier protein]:malonyl-CoA C-acyltransferase(decarboxylating, oxoacyl- and enoyl-reducing) | NADH + 2 H+ + (2E)-Dodecenoyl-[acp] -> NAD + Dodecanoyl-ACP | cytosol | 1.3.1.9, 2.3.1.86 | WP_000506216.1 | -
rxn00533_c0: Acetyl-CoA:carbon-dioxide ligase (ADP-forming) | ATP + Acetyl-CoA + H2CO3 -> ADP + Phosphate + H+ + Malonyl-CoA | cytosol | 6.4.1.2 | WP_000505053.1 or WP_000312027.1 | -
rxn05323_c0: Tetradecanoyl-[acyl-carrier protein]:malonyl-CoA C-acyltransferase(decarboxylating, oxoacyl- and enoyl-reducing) | NADH + 2 H+ + (2E)-Tetradecenoyl-[acp] -> NAD + Myristoyl-ACP | cytosol | 1.3.1.9, 2.3.1.86 | WP_000506216.1 | -
rxn05332_c0: (3R)-3-Hydroxypalmitoyl-[acyl-carrier-protein] hydro-lyase | R-3-hydroxypalmitoyl-acyl-carrierprotein- <-> H2O + (2E)-Hexadecenoyl-[acp] | cytosol | 2.3.1.85, 2.3.1.86, 4.2.1.61 | WP_000438056.1 | -
rxn05328_c0: Hexadecanoyl-[acyl-carrier protein]:malonyl-CoA C-acyltransferase(decarboxylating, oxoacyl- and enoyl-reducing) | NADH + H+ + (2E)-Hexadecenoyl-[acp] -> NAD + hexadecanoyl-acp | cytosol | 1.3.1.9, 2.3.1.86 | WP_000506216.1 | -

Genes: WP_000438056.1, WP_001252848.1, WP_000506216.1, WP_000397786.1, WP_001199067.1, WP_001160833.1, WP_001163100.1, WP_000505053.1, WP_000312027.1